simulation_71 (FioSysBio/findtargetsweb): Glycine, serine and threonine metabolism
Organism: Pseudomonas aeruginosa PAO1
38 reactions and 63 genes.
The model file names no subsystems; reactions are grouped by the subsystem or pathway that their identifiers have in BiGG, VMH, KEGG or MetaCyc, so a group may be only a fragment of its pathway.

reaction | equation | compartment | EC | gene rule | PMID
rxn01867: betaine-aldehyde dehydrogenase | H2O + NAD + Betaine aldehyde -> NADH + 2 H+ + BET | cytoplasm | 1.2.1.8 | PA4073 or PA5312 or PA1027 or PA3504 or PA4189 or betB [PA5373] or PA0219 or exaC [PA1984] or PA4022 or PA4899 or PA2125 | -
rxn02028: glycine betaine transmethylase | Homocysteine + BET -> L-Methionine + Dimethylglycine | cytoplasm | 2.1.1.5 | gbt [PA3082] | -
rxn00433: sarcosine oxidase | H2O + O2 + Sarcosine -> H2O2 + Glycine + Formaldehyde | cytoplasm | 1.5.3.1 | soxA [PA5418] and soxB [PA5416] and soxD [PA5417] and soxG [PA5419] | -
rxn00269: glycine oxidase | H2O + O2 + Glycine -> NH3 + H2O2 + Glyoxalate | cytoplasm | 1.4.3.19, 1.4.3.2, 1.4.3.3 | PA1267 or PA1567 or PA5145 or PA2776 or PA0534 or PA1489 or PA1918 or PA3456 or PA5309 or PA4548 or PA1028 or PA1565 or PA3424 or dauA [PA3863] or hcnC [PA2195] | -
rxn06377: glycine dehydrogenase | Glycine + H+ + Lipoylprotein -> CO2 + S-Aminomethyldihydrolipoylprotein | cytoplasm | 1.4.4.2 | gcvP2 [PA2445] or gcvP1 [PA5213] | -
rxn06600: aminomethyltransferase | Tetrahydrofolate + S-Aminomethyldihydrolipoylprotein -> NH3 + 5-10-Methylenetetrahydrofolate + Dihydrolipolprotein | cytoplasm | 2.1.2.10 | gcvT2 [PA2442] or gcvT1 [PA5215] | -
rxn06600_REV: aminomethyltransferase | NH3 + 5-10-Methylenetetrahydrofolate + Dihydrolipolprotein -> Tetrahydrofolate + S-Aminomethyldihydrolipoylprotein | cytoplasm | 2.1.2.10 | gcvT2 [PA2442] or gcvT1 [PA5215] | -
rxn00692_REV: glycine hydroxymethyltransferase | L-Serine + Tetrahydrofolate -> H2O + Glycine + 5-10-Methylenetetrahydrofolate | cytoplasm | 2.1.2.1 | glyA1 [PA5415] or glyA2 [PA2444] or glyA3 [PA4602] | -
rxn00692: glycine hydroxymethyltransferase | H2O + Glycine + 5-10-Methylenetetrahydrofolate -> L-Serine + Tetrahydrofolate | cytoplasm | 2.1.2.1 | glyA1 [PA5415] or glyA2 [PA2444] or glyA3 [PA4602] | -
rxn01964: tryptophan synthase (indoleglycerol phosphate) | L-Serine + Indoleglycerol phosphate -> H2O + L-Tryptophan + Glyceraldehyde3-phosphate | cytoplasm | 4.2.1.20 | trpA [PA0035] and trpB [PA0036] | -
rxn00165: L-serine deaminase | L-Serine -> NH3 + Pyruvate | cytoplasm | 4.2.1.13, 4.3.1.17, 4.3.1.19 | sdaA [PA2443] or sdaB [PA5379] | -
rxn00165_REV: L-serine deaminase | NH3 + Pyruvate -> L-Serine | cytoplasm | 4.2.1.13, 4.3.1.17, 4.3.1.19 | sdaA [PA2443] or sdaB [PA5379] | -
rxn06377_REV: glycine dehydrogenase | CO2 + S-Aminomethyldihydrolipoylprotein -> Glycine + H+ + Lipoylprotein | cytoplasm | 1.4.4.2 | gcvP2 [PA2445] or gcvP1 [PA5213] | -
rxn06493_REV: dihydrolipoamide dehydrogenase | NADH + H+ + Lipoylprotein -> NAD + Dihydrolipolprotein | cytoplasm | 1.8.1.4 | lpdG [PA1587] and (lpdV [PA2250] or lpd3 [PA4829]) | -
rxn06493: dihydrolipoamide dehydrogenase | NAD + Dihydrolipolprotein -> NADH + H+ + Lipoylprotein | cytoplasm | 1.8.1.4 | lpdG [PA1587] and (lpdV [PA2250] or lpd3 [PA4829]) | -
rxn00742: cystathionine g-lyase | H2O + Cystathionine -> NH3 + L-Cysteine + 2-Oxobutyrate | cytoplasm | 4.4.1.1 | PA0400 | -
rxn00166: D-serine deaminase | D-Serine -> NH3 + Pyruvate | cytoplasm | 4.3.1.18 | dsdA [PA3357] | -
rxn01643: aspartate-semialdehyde dehydrogenase | NADPH + 4-Phospho-L-aspartate -> NADP + Phosphate + L-Aspartate4-semialdehyde | cytoplasm | 1.2.1.11 | asd [PA3117] | -
rxn01302_REV: homoserine dehydrogenase (NADPH) | NADPH + H+ + L-Aspartate4-semialdehyde -> NADP + L-Homoserine | cytoplasm | 1.1.1.3 | hom [PA3736] | -
rxn01302: homoserine dehydrogenase (NADPH) | NADP + L-Homoserine -> NADPH + H+ + L-Aspartate4-semialdehyde | cytoplasm | 1.1.1.3 | hom [PA3736] | -
rxn04786: L-2,4-diaminobutyrate:2-ketoglutarate 4-aminotransferase, PvdH | L-Glutamate + L-Aspartate4-semialdehyde -> 2-Oxoglutarate + L-2,4-Diaminobutyrate | cytoplasm | 2.6.1.-, 2.6.1.76 | pvdH [PA2413] | -
rxn04786_REV: L-2,4-diaminobutyrate:2-ketoglutarate 4-aminotransferase, PvdH | 2-Oxoglutarate + L-2,4-Diaminobutyrate -> L-Glutamate + L-Aspartate4-semialdehyde | cytoplasm | 2.6.1.-, 2.6.1.76 | pvdH [PA2413] | -
rxn02914_REV: phosphoserine transaminase | L-Glutamate + 3-Phosphonooxypyruvate -> 2-Oxoglutarate + phosphoserine | cytoplasm | 2.6.1.52 | serC [PA3167] | -
rxn02914: phosphoserine transaminase | 2-Oxoglutarate + phosphoserine -> L-Glutamate + 3-Phosphonooxypyruvate | cytoplasm | 2.6.1.52 | serC [PA3167] | -
rxn01101_REV: phosphoglycerate dehydrogenase | NADH + H+ + 3-Phosphonooxypyruvate -> NAD + 3-Phosphoglycerate | cytoplasm | 1.1.1.95 | serA [PA0316] | -
rxn01101: phosphoglycerate dehydrogenase | NAD + 3-Phosphoglycerate -> NADH + H+ + 3-Phosphonooxypyruvate | cytoplasm | 1.1.1.95 | serA [PA0316] | -
rxn01102_REV: glycerate kinase | ADP + 3-Phosphoglycerate -> ATP + Glycerate | cytoplasm | 2.7.1.31 | PA1052 | -
rxn01011: glycerate dehydrogenase | NAD + Glycerate -> NADH + H+ + Hydroxypyruvate | cytoplasm | 1.1.1.26, 1.1.1.29, 1.1.1.81 | hprA [PA4626] | -
rxn01011_REV: glycerate dehydrogenase | NADH + H+ + Hydroxypyruvate -> NAD + Glycerate | cytoplasm | 1.1.1.26, 1.1.1.29, 1.1.1.81 | hprA [PA4626] | -
rxn01102: glycerate kinase | ATP + Glycerate -> ADP + 3-Phosphoglycerate | cytoplasm | 2.7.1.31 | PA1052 | -
rxn00420: phosphoserine phosphatase (L-serine) | H2O + phosphoserine -> Phosphate + L-Serine + H+ | cytoplasm | 3.1.3.3 | - | -
rxn01300: homoserine kinase | ATP + L-Homoserine -> ADP + O-Phospho-L-homoserine | cytoplasm | 2.7.1.39 | thrB [PA5495] or thrH [PA1757] | -
rxn01300_REV: homoserine kinase | ADP + O-Phospho-L-homoserine -> ATP + L-Homoserine | cytoplasm | 2.7.1.39 | thrB [PA5495] or thrH [PA1757] | -
rxn01069: threonine synthase | H2O + O-Phospho-L-homoserine -> Phosphate + H+ + L-Threonine | cytoplasm | 4.2.3.1, 4.2.99.2 | thrC [PA3735] | -
rxn00737: L-threonine deaminase | L-Threonine -> NH3 + 2-Oxobutyrate | cytoplasm | 4.3.1.19 | sdaB [PA5379] or sdaA [PA2443] or ilvA1 [PA0331] or (PA2683 and PA2683) or ilvA2 [PA1326] or ilvA1 [PA0331] or ilvA2 [PA1326] | -
rxn00541: L-Threonine acetaldehyde-lyase | L-Threonine -> Glycine + Acetaldehyde | cytoplasm | 4.1.2.5 | PA0902 or ltaA [PA5413] | -
rxn00337: aspartate kinase | ATP + L-Aspartate + H+ -> ADP + 4-Phospho-L-aspartate | cytoplasm | 2.7.2.4 | lysC [PA0904] | -
rxn00337_REV: aspartate kinase | ADP + 4-Phospho-L-aspartate -> ATP + L-Aspartate + H+ | cytoplasm | 2.7.2.4 | lysC [PA0904] | -